One subsystem of Model Exported from COBRA Toolbox (hongzhonglu/yeast_GEM_multi_omics_analysis), a genome-scale metabolic model of Saccharomyces cerevisiae S288C: 174 reactions and 28 genes (part 2 of 2).

88. phosphatidyl-N-methylethanolamine methyltransferase (1-16:0, 2-16:1), ER membrane
   S-adenosyl-L-methionine + phosphatidyl-N-methylethanolamine (1-16:0, 2-16:1) -> H+ + S-adenosyl-L-homocysteine + phosphatidyl-N,N-dimethylethanolamine (1-16:0, 2-16:1)  (cytoplasm)
   Genes: OPI3 [YJR073C]

89. phosphatidyl-N,N-dimethylethanolamine methyltransferase (1-16:0, 2-16:1), ER membrane
   S-adenosyl-L-methionine + phosphatidyl-N,N-dimethylethanolamine (1-16:0, 2-16:1) -> H+ + S-adenosyl-L-homocysteine + phosphatidylcholine (1-16:0, 2-16:1)  (cytoplasm)
   Genes: OPI3 [YJR073C]

90. PC phospholipase B (1-16:0, 2-16:1), ER membrane
   H2O + phosphatidylcholine (1-16:0, 2-16:1) -> H+ + palmitoleate + 1-acylglycerophosphocholine (16:0)  (cytoplasm)
   Genes: NTE1 [YML059C]

91. LPC phospholipase B (16:0), ER membrane
   H2O + 1-acylglycerophosphocholine (16:0) -> H+ + palmitate + sn-glycero-3-phosphocholine  (cytoplasm)
   Genes: NTE1 [YML059C]

92. ethanolaminephosphotransferase (1-16:1, 2-16:1), ER membrane
   diglyceride (1-16:1, 2-16:1) + CDP-ethanolamine -> H+ + CMP + phosphatidylethanolamine (1-16:1, 2-16:1)  (cytoplasm)
   Genes: EPT1 [YHR123W]

93. PE methyltransferase (1-16:1, 2-16:1), ER membrane
   S-adenosyl-L-methionine + phosphatidylethanolamine (1-16:1, 2-16:1) -> H+ + S-adenosyl-L-homocysteine + phosphatidyl-N-methylethanolamine (1-16:1, 2-16:1)  (cytoplasm)
   Genes: CHO2 [YGR157W] or OPI3 [YJR073C]

94. phosphatidyl-N-methylethanolamine methyltransferase (1-16:1, 2-16:1), ER membrane
   S-adenosyl-L-methionine + phosphatidyl-N-methylethanolamine (1-16:1, 2-16:1) -> H+ + S-adenosyl-L-homocysteine + phosphatidyl-N,N-dimethylethanolamine (1-16:1, 2-16:1)  (cytoplasm)
   Genes: OPI3 [YJR073C]

95. phosphatidyl-N,N-dimethylethanolamine methyltransferase (1-16:1, 2-16:1), ER membrane
   S-adenosyl-L-methionine + phosphatidyl-N,N-dimethylethanolamine (1-16:1, 2-16:1) -> H+ + S-adenosyl-L-homocysteine + phosphatidylcholine (1-16:1, 2-16:1)  (cytoplasm)
   Genes: OPI3 [YJR073C]

96. PC phospholipase B (1-16:1, 2-16:1), ER membrane
   H2O + phosphatidylcholine (1-16:1, 2-16:1) -> H+ + palmitoleate + 1-acylglycerophosphocholine (16:1)  (cytoplasm)
   Genes: NTE1 [YML059C]

97. LPC phospholipase B (16:1), ER membrane
   H2O + 1-acylglycerophosphocholine (16:1) -> H+ + palmitoleate + sn-glycero-3-phosphocholine  (cytoplasm)
   Genes: NTE1 [YML059C]

98. ethanolaminephosphotransferase (1-18:0, 2-16:1), ER membrane
   diglyceride (1-18:0, 2-16:1) + CDP-ethanolamine -> H+ + CMP + phosphatidylethanolamine (1-18:0, 2-16:1)  (cytoplasm)
   Genes: EPT1 [YHR123W]

99. PE methyltransferase (1-18:0, 2-16:1), ER membrane
   S-adenosyl-L-methionine + phosphatidylethanolamine (1-18:0, 2-16:1) -> H+ + S-adenosyl-L-homocysteine + phosphatidyl-N-methylethanolamine (1-18:0, 2-16:1)  (cytoplasm)
   Genes: CHO2 [YGR157W] or OPI3 [YJR073C]

100. phosphatidyl-N-methylethanolamine methyltransferase (1-18:0, 2-16:1), ER membrane
   S-adenosyl-L-methionine + phosphatidyl-N-methylethanolamine (1-18:0, 2-16:1) -> H+ + S-adenosyl-L-homocysteine + phosphatidyl-N,N-dimethylethanolamine (1-18:0, 2-16:1)  (cytoplasm)
   Genes: OPI3 [YJR073C]

101. phosphatidyl-N,N-dimethylethanolamine methyltransferase (1-18:0, 2-16:1), ER membrane
   S-adenosyl-L-methionine + phosphatidyl-N,N-dimethylethanolamine (1-18:0, 2-16:1) -> H+ + S-adenosyl-L-homocysteine + phosphatidylcholine (1-18:0, 2-16:1)  (cytoplasm)
   Genes: OPI3 [YJR073C]

102. PC phospholipase B (1-18:0, 2-16:1), ER membrane
   H2O + phosphatidylcholine (1-18:0, 2-16:1) -> H+ + palmitoleate + 1-acylglycerophosphocholine (18:0)  (cytoplasm)
   Genes: NTE1 [YML059C]

103. LPC phospholipase B (18:0), ER membrane
   H2O + 1-acylglycerophosphocholine (18:0) -> H+ + stearate + sn-glycero-3-phosphocholine  (cytoplasm)
   Genes: NTE1 [YML059C]

104. ethanolaminephosphotransferase (1-18:1, 2-16:1), ER membrane
   diglyceride (1-18:1, 2-16:1) + CDP-ethanolamine -> H+ + CMP + phosphatidylethanolamine (1-18:1, 2-16:1)  (cytoplasm)
   Genes: EPT1 [YHR123W]

105. ethanolaminephosphotransferase (1-16:0, 2-18:1), ER membrane
   diglyceride (1-16:0, 2-18:1) + CDP-ethanolamine -> H+ + CMP + phosphatidylethanolamine (1-16:0, 2-18:1)  (cytoplasm)
   Genes: EPT1 [YHR123W]

106. PE methyltransferase (1-16:0, 2-18:1), ER membrane
   S-adenosyl-L-methionine + phosphatidylethanolamine (1-16:0, 2-18:1) -> H+ + S-adenosyl-L-homocysteine + phosphatidyl-N-methylethanolamine (1-16:0, 2-18:1)  (cytoplasm)
   Genes: CHO2 [YGR157W] or OPI3 [YJR073C]

107. phosphatidyl-N-methylethanolamine methyltransferase (1-16:0, 2-18:1), ER membrane
   S-adenosyl-L-methionine + phosphatidyl-N-methylethanolamine (1-16:0, 2-18:1) -> H+ + S-adenosyl-L-homocysteine + phosphatidyl-N,N-dimethylethanolamine (1-16:0, 2-18:1)  (cytoplasm)
   Genes: OPI3 [YJR073C]

108. phosphatidyl-N,N-dimethylethanolamine methyltransferase (1-16:0, 2-18:1), ER membrane
   S-adenosyl-L-methionine + phosphatidyl-N,N-dimethylethanolamine (1-16:0, 2-18:1) -> H+ + S-adenosyl-L-homocysteine + phosphatidylcholine (1-16:0, 2-18:1)  (cytoplasm)
   Genes: OPI3 [YJR073C]

109. PC phospholipase B (1-16:0, 2-18:1), ER membrane
   H2O + phosphatidylcholine (1-16:0, 2-18:1) -> H+ + oleate + 1-acylglycerophosphocholine (16:0)  (cytoplasm)
   Genes: NTE1 [YML059C]

110. ethanolaminephosphotransferase (1-16:1, 2-18:1), ER membrane
   diglyceride (1-16:1, 2-18:1) + CDP-ethanolamine -> H+ + CMP + phosphatidylethanolamine (1-16:1, 2-18:1)  (cytoplasm)
   Genes: EPT1 [YHR123W]

111. ethanolaminephosphotransferase (1-18:0, 2-18:1), ER membrane
   diglyceride (1-18:0, 2-18:1) + CDP-ethanolamine -> H+ + CMP + phosphatidylethanolamine (1-18:0, 2-18:1)  (cytoplasm)
   Genes: EPT1 [YHR123W]

112. ethanolaminephosphotransferase (1-18:1, 2-18:1), ER membrane
   diglyceride (1-18:1, 2-18:1) + CDP-ethanolamine -> H+ + CMP + phosphatidylethanolamine (1-18:1, 2-18:1)  (cytoplasm)
   Genes: EPT1 [YHR123W]

113. PE methyltransferase (1-18:1, 2-18:1), ER membrane
   S-adenosyl-L-methionine + phosphatidylethanolamine (1-18:1, 2-18:1) -> H+ + S-adenosyl-L-homocysteine + phosphatidyl-N-methylethanolamine (1-18:1, 2-18:1)  (cytoplasm)
   Genes: CHO2 [YGR157W] or OPI3 [YJR073C]

114. phosphatidyl-N-methylethanolamine methyltransferase (1-18:1, 2-18:1), ER membrane
   S-adenosyl-L-methionine + phosphatidyl-N-methylethanolamine (1-18:1, 2-18:1) -> H+ + S-adenosyl-L-homocysteine + phosphatidyl-N,N-dimethylethanolamine (1-18:1, 2-18:1)  (cytoplasm)
   Genes: OPI3 [YJR073C]

115. phosphatidyl-N,N-dimethylethanolamine methyltransferase (1-18:1, 2-18:1), ER membrane
   S-adenosyl-L-methionine + phosphatidyl-N,N-dimethylethanolamine (1-18:1, 2-18:1) -> H+ + S-adenosyl-L-homocysteine + phosphatidylcholine (1-18:1, 2-18:1)  (cytoplasm)
   Genes: OPI3 [YJR073C]

116. PC phospholipase B (1-18:1, 2-18:1), ER membrane
   H2O + phosphatidylcholine (1-18:1, 2-18:1) -> H+ + oleate + 1-acylglycerophosphocholine (18:1)  (cytoplasm)
   Genes: NTE1 [YML059C]

117. LPC phospholipase B (18:1), ER membrane
   H2O + 1-acylglycerophosphocholine (18:1) -> H+ + oleate + sn-glycero-3-phosphocholine  (cytoplasm)
   Genes: NTE1 [YML059C]

118. cholinephosphotransferase (1-16:0, 2-16:1), ER membrane
   diglyceride (1-16:0, 2-16:1) + CDP-choline -> H+ + CMP + phosphatidylcholine (1-16:0, 2-16:1)  (cytoplasm)
   Genes: EPT1 [YHR123W] or CPT1 [YNL130C]

119. cholinephosphotransferase (1-16:1, 2-16:1), ER membrane
   diglyceride (1-16:1, 2-16:1) + CDP-choline -> H+ + CMP + phosphatidylcholine (1-16:1, 2-16:1)  (cytoplasm)
   Genes: EPT1 [YHR123W] or CPT1 [YNL130C]

120. cholinephosphotransferase (1-18:0, 2-16:1), ER membrane
   diglyceride (1-18:0, 2-16:1) + CDP-choline -> H+ + CMP + phosphatidylcholine (1-18:0, 2-16:1)  (cytoplasm)
   Genes: EPT1 [YHR123W] or CPT1 [YNL130C]

121. cholinephosphotransferase (1-18:1, 2-16:1), ER membrane
   diglyceride (1-18:1, 2-16:1) + CDP-choline -> H+ + CMP + phosphatidylcholine (1-18:1, 2-16:1)  (cytoplasm)
   Genes: EPT1 [YHR123W] or CPT1 [YNL130C]

122. PC phospholipase B (1-18:1, 2-16:1), ER membrane
   H2O + phosphatidylcholine (1-18:1, 2-16:1) -> H+ + palmitoleate + 1-acylglycerophosphocholine (18:1)  (cytoplasm)
   Genes: NTE1 [YML059C]

123. cholinephosphotransferase (1-16:0, 2-18:1), ER membrane
   diglyceride (1-16:0, 2-18:1) + CDP-choline -> H+ + CMP + phosphatidylcholine (1-16:0, 2-18:1)  (cytoplasm)
   Genes: EPT1 [YHR123W] or CPT1 [YNL130C]

124. cholinephosphotransferase (1-16:1, 2-18:1), ER membrane
   diglyceride (1-16:1, 2-18:1) + CDP-choline -> H+ + CMP + phosphatidylcholine (1-16:1, 2-18:1)  (cytoplasm)
   Genes: EPT1 [YHR123W] or CPT1 [YNL130C]

125. PC phospholipase B (1-16:1, 2-18:1), ER membrane
   H2O + phosphatidylcholine (1-16:1, 2-18:1) -> H+ + oleate + 1-acylglycerophosphocholine (16:1)  (cytoplasm)
   Genes: NTE1 [YML059C]

126. cholinephosphotransferase (1-18:0, 2-18:1), ER membrane
   diglyceride (1-18:0, 2-18:1) + CDP-choline -> H+ + CMP + phosphatidylcholine (1-18:0, 2-18:1)  (cytoplasm)
   Genes: EPT1 [YHR123W] or CPT1 [YNL130C]

127. PC phospholipase B (1-18:0, 2-18:1), ER membrane
   H2O + phosphatidylcholine (1-18:0, 2-18:1) -> H+ + oleate + 1-acylglycerophosphocholine (18:0)  (cytoplasm)
   Genes: NTE1 [YML059C]

128. cholinephosphotransferase (1-18:1, 2-18:1), ER membrane
   diglyceride (1-18:1, 2-18:1) + CDP-choline -> H+ + CMP + phosphatidylcholine (1-18:1, 2-18:1)  (cytoplasm)
   Genes: EPT1 [YHR123W] or CPT1 [YNL130C]

129. CL (1-18:0, 2-16:1, 3-18:0, 4-16:1) phospholipase (1-position), mitochondrial membrane
   H2O + cardiolipin (1-18:0, 2-16:1, 3-18:0, 4-16:1) -> H+ + monolysocardiolipin (2-16:1, 3-18:0, 4-16:1) + stearate  (cytoplasm)
   Genes: CLD1 [YGR110W]

130. CL (1-16:0, 2-18:1, 3-16:1, 4-16:1) phospholipase (1-position), mitochondrial membrane
   H2O + cardiolipin (1-16:0, 2-18:1, 3-16:1, 4-16:1) -> H+ + palmitate + monolysocardiolipin (2-18:1, 3-16:1, 4-16:1)  (cytoplasm)
   Genes: CLD1 [YGR110W]

131. CL (1-16:0, 2-16:1, 3-18:0, 4-16:1) phospholipase (3-position), mitochondrial membrane
   H2O + cardiolipin (1-16:0, 2-16:1, 3-18:0, 4-16:1) -> H+ + stearate + monolysocardiolipin (1-16:0, 2-16:1, 4-16:1)  (cytoplasm)
   Genes: CLD1 [YGR110W]

132. CL (1-18:1, 2-16:1, 3-16:0, 4-18:1) phospholipase (3-position), mitochondrial membrane
   H2O + cardiolipin (1-18:1, 2-16:1, 3-16:0, 4-18:1) -> H+ + palmitate + monolysocardiolipin (1-18:1, 2-16:1, 4-18:1)  (cytoplasm)
   Genes: CLD1 [YGR110W]

133. CL (1-16:0, 2-18:1, 3-18:0, 4-16:1) phospholipase (3-position), mitochondrial membrane
   H2O + cardiolipin (1-16:0, 2-18:1, 3-18:0, 4-16:1) -> H+ + stearate + monolysocardiolipin (1-16:0, 2-18:1, 4-16:1)  (cytoplasm)
   Genes: CLD1 [YGR110W]

134. MLCL (1-16:0, 2-18:1, 4-16:1):PC (1-16:0, 2-18:1) acyltransferase, mitochondrial membrane
   monolysocardiolipin (1-16:0, 2-18:1, 4-16:1) + phosphatidylcholine (1-16:0, 2-18:1) <-> cardiolipin (1-16:0, 2-18:1, 3-18:1, 4-16:1) + 1-acylglycerophosphocholine (16:0)  (cytoplasm)
   Genes: TAZ1 [YPR140W]

135. CL (1-16:0, 2-18:1, 3-18:1, 4-16:1) phospholipase (1-position), mitochondrial membrane
   H2O + cardiolipin (1-16:0, 2-18:1, 3-18:1, 4-16:1) -> H+ + palmitate + monolysocardiolipin (2-18:1, 3-18:1, 4-16:1)  (cytoplasm)
   Genes: CLD1 [YGR110W]

136. MLCL (2-18:1, 3-18:1, 4-16:1):PC (1-16:0, 2-16:1) acyltransferase, mitochondrial membrane
   monolysocardiolipin (2-18:1, 3-18:1, 4-16:1) + phosphatidylcholine (1-16:0, 2-16:1) <-> cardiolipin (1-16:1, 2-18:1, 3-18:1, 4-16:1) + 1-acylglycerophosphocholine (16:0)  (cytoplasm)
   Genes: TAZ1 [YPR140W]

137. lysoPC acyltransferase (1-16:0, 2-16:1), mitochondrial membrane
   1-acylglycerophosphocholine (16:0) + palmitoleoyl-CoA(4-) -> phosphatidylcholine (1-16:0, 2-16:1) + CoA  (cytoplasm)

138. lysoPC acyltransferase (1-16:0, 2-18:1), mitochondrial membrane
   1-acylglycerophosphocholine (16:0) + oleoyl-CoA -> phosphatidylcholine (1-16:0, 2-18:1) + CoA  (cytoplasm)

139. lysoPC acyltransferase (1-18:1, 2-16:1), mitochondrial membrane
   1-acylglycerophosphocholine (18:1) + palmitoleoyl-CoA(4-) -> phosphatidylcholine (1-18:1, 2-16:1) + CoA  (cytoplasm)

140. lysoPC acyltransferase (1-18:1, 2-18:1), mitochondrial membrane
   1-acylglycerophosphocholine (18:1) + oleoyl-CoA -> phosphatidylcholine (1-18:1, 2-18:1) + CoA  (cytoplasm)

141. PC phospholipase B (1-16:0, 2-16:1), cell envelope
   phosphatidylcholine (1-16:0, 2-16:1) + H2O -> H+ + 1-acylglycerophosphocholine (16:0) + palmitoleate  (cytoplasm)
   Genes: PLB1 [YMR008C]

142. LPC phospholipase B (16:0), cell envelope
   H2O + 1-acylglycerophosphocholine (16:0) -> H+ + sn-glycero-3-phosphocholine + palmitate  (cytoplasm)
   Genes: PLB1 [YMR008C]

143. PC phospholipase B (1-16:1, 2-16:1), cell envelope
   H2O + phosphatidylcholine (1-16:1, 2-16:1) -> H+ + palmitoleate + 1-acylglycerophosphocholine (16:1)  (cytoplasm)
   Genes: PLB1 [YMR008C]

144. LPC phospholipase B (16:1), cell envelope
   H2O + 1-acylglycerophosphocholine (16:1) -> H+ + sn-glycero-3-phosphocholine + palmitoleate  (cytoplasm)
   Genes: PLB1 [YMR008C]

145. PC phospholipase B (1-18:0, 2-16:1), cell envelope
   H2O + phosphatidylcholine (1-18:0, 2-16:1) -> H+ + palmitoleate + 1-acylglycerophosphocholine (18:0)  (cytoplasm)
   Genes: PLB1 [YMR008C]

146. LPC phospholipase B (18:0), cell envelope
   H2O + 1-acylglycerophosphocholine (18:0) -> H+ + sn-glycero-3-phosphocholine + stearate  (cytoplasm)
   Genes: PLB1 [YMR008C]

147. PC phospholipase B (1-18:1, 2-16:1), cell envelope
   H2O + phosphatidylcholine (1-18:1, 2-16:1) -> H+ + palmitoleate + 1-acylglycerophosphocholine (18:1)  (cytoplasm)
   Genes: PLB1 [YMR008C]

148. LPC phospholipase B (18:1), cell envelope
   H2O + 1-acylglycerophosphocholine (18:1) -> H+ + sn-glycero-3-phosphocholine + oleate  (cytoplasm)
   Genes: PLB1 [YMR008C]

149. PC phospholipase B (1-16:0, 2-18:1), cell envelope
   H2O + phosphatidylcholine (1-16:0, 2-18:1) -> H+ + 1-acylglycerophosphocholine (16:0) + oleate  (cytoplasm)
   Genes: PLB1 [YMR008C]

150. PC phospholipase B (1-16:1, 2-18:1), cell envelope
   H2O + phosphatidylcholine (1-16:1, 2-18:1) -> H+ + 1-acylglycerophosphocholine (16:1) + oleate  (cytoplasm)
   Genes: PLB1 [YMR008C]

151. PC phospholipase B (1-18:0, 2-18:1), cell envelope
   H2O + phosphatidylcholine (1-18:0, 2-18:1) -> H+ + 1-acylglycerophosphocholine (18:0) + oleate  (cytoplasm)
   Genes: PLB1 [YMR008C]

152. PC phospholipase B (1-18:1, 2-18:1), cell envelope
   H2O + phosphatidylcholine (1-18:1, 2-18:1) -> H+ + 1-acylglycerophosphocholine (18:1) + oleate  (cytoplasm)
   Genes: PLB1 [YMR008C]

153. PE phospholipase B (1-16:0, 2-16:1), cell envelope
   H2O + phosphatidylethanolamine (1-16:0, 2-16:1) -> H+ + palmitoleate + 1-acylglycerophosphoethanolamine (16:0)  (cytoplasm)
   Genes: PLB2 [YMR006C] or PLB1 [YMR008C]

154. LPE phospholipase B (16:0), cell envelope
   H2O + 1-acylglycerophosphoethanolamine (16:0) -> H+ + palmitate + sn-glycero-3-phosphoethanolamine  (cytoplasm)
   Genes: PLB2 [YMR006C] or PLB1 [YMR008C]

155. PE phospholipase B (1-16:1, 2-16:1), cell envelope
   H2O + phosphatidylethanolamine (1-16:1, 2-16:1) -> H+ + palmitoleate + 1-acylglycerophosphoethanolamine (16:1)  (cytoplasm)
   Genes: PLB2 [YMR006C] or PLB1 [YMR008C]

156. LPE phospholipase B (16:1), cell envelope
   H2O + 1-acylglycerophosphoethanolamine (16:1) -> H+ + palmitoleate + sn-glycero-3-phosphoethanolamine  (cytoplasm)
   Genes: PLB2 [YMR006C] or PLB1 [YMR008C]

157. PE phospholipase B (1-18:0, 2-16:1), cell envelope
   H2O + phosphatidylethanolamine (1-18:0, 2-16:1) -> H+ + palmitoleate + 1-acylglycerophosphoethanolamine (18:0)  (cytoplasm)
   Genes: PLB2 [YMR006C] or PLB1 [YMR008C]

158. LPE phospholipase B (18:0), cell envelope
   H2O + 1-acylglycerophosphoethanolamine (18:0) -> H+ + stearate + sn-glycero-3-phosphoethanolamine  (cytoplasm)
   Genes: PLB2 [YMR006C] or PLB1 [YMR008C]

159. PE phospholipase B (1-18:1, 2-16:1), cell envelope
   H2O + phosphatidylethanolamine (1-18:1, 2-16:1) -> H+ + palmitoleate + 1-acylglycerophosphoethanolamine (18:1)  (cytoplasm)
   Genes: PLB2 [YMR006C] or PLB1 [YMR008C]

160. LPE phospholipase B (18:1), cell envelope
   H2O + 1-acylglycerophosphoethanolamine (18:1) -> H+ + oleate + sn-glycero-3-phosphoethanolamine  (cytoplasm)
   Genes: PLB2 [YMR006C] or PLB1 [YMR008C]

161. PE phospholipase B (1-16:0, 2-18:1), cell envelope
   H2O + phosphatidylethanolamine (1-16:0, 2-18:1) -> H+ + oleate + 1-acylglycerophosphoethanolamine (16:0)  (cytoplasm)
   Genes: PLB2 [YMR006C] or PLB1 [YMR008C]

162. PE phospholipase B (1-16:1, 2-18:1), cell envelope
   H2O + phosphatidylethanolamine (1-16:1, 2-18:1) -> H+ + oleate + 1-acylglycerophosphoethanolamine (16:1)  (cytoplasm)
   Genes: PLB2 [YMR006C] or PLB1 [YMR008C]

163. PE phospholipase B (1-18:0, 2-18:1), cell envelope
   H2O + phosphatidylethanolamine (1-18:0, 2-18:1) -> H+ + oleate + 1-acylglycerophosphoethanolamine (18:0)  (cytoplasm)
   Genes: PLB2 [YMR006C] or PLB1 [YMR008C]

164. PE phospholipase B (1-18:1, 2-18:1), cell envelope
   H2O + phosphatidylethanolamine (1-18:1, 2-18:1) -> H+ + oleate + 1-acylglycerophosphoethanolamine (18:1)  (cytoplasm)
   Genes: PLB2 [YMR006C] or PLB1 [YMR008C]

165. PI phospholipase B (1-16:0, 2-16:1), cell envelope
   1-phosphatidyl-1D-myo-inositol (1-16:0, 2-16:1) + H2O -> H+ + palmitoleate + 1-acylglycerophosphoinositol (16:0)  (cytoplasm)
   Genes: PLB3 [YOL011W]

166. PI phospholipase B (1-18:1, 2-16:1), cell envelope
   1-phosphatidyl-1D-myo-inositol (1-18:1, 2-16:1) + H2O -> H+ + palmitoleate + 1-acylglycerophosphoinositol (18:1)  (cytoplasm)
   Genes: PLB3 [YOL011W]

167. LPI phospholipase B (18:1), cell envelope
   H2O + 1-acylglycerophosphoinositol (18:1) -> 2 H+ + oleate + 1-(sn-glycero-3-phospho)-1D-myo-inositol  (cytoplasm)
   Genes: PLB3 [YOL011W]
   Note: model.S(600,1755) curated (PR #222)

168. PG phospholipase C (1-16:0, 2-16:1), mitochondrial membrane
   H2O + phosphatidylglycerol (1-16:0, 2-16:1) -> 2 H+ + glycerol 3-phosphate + diglyceride (1-16:0, 2-16:1)  (cytoplasm)
   Genes: PGC1 [YPL206C]
   Note: model.S(1588,1772) curated (PR #222)

169. PG phospholipase C (1-16:1, 2-16:1), mitochondrial membrane
   H2O + phosphatidylglycerol (1-16:1, 2-16:1) -> 2 H+ + glycerol 3-phosphate + diglyceride (1-16:1, 2-16:1)  (cytoplasm)
   Genes: PGC1 [YPL206C]
   Note: model.S(1588,1773) curated (PR #222)

170. PG phospholipase C (1-18:1, 2-16:1), mitochondrial membrane
   H2O + phosphatidylglycerol (1-18:1, 2-16:1) -> 2 H+ + glycerol 3-phosphate + diglyceride (1-18:1, 2-16:1)  (cytoplasm)
   Genes: PGC1 [YPL206C]
   Note: model.S(1588,1775) curated (PR #222)

171. PG phospholipase C (1-16:0, 2-18:1), mitochondrial membrane
   H2O + phosphatidylglycerol (1-16:0, 2-18:1) -> 2 H+ + glycerol 3-phosphate + diglyceride (1-16:0, 2-18:1)  (cytoplasm)
   Genes: PGC1 [YPL206C]
   Note: model.S(1588,1776) curated (PR #222)

172. PG phospholipase C (1-16:1, 2-18:1), mitochondrial membrane
   H2O + phosphatidylglycerol (1-16:1, 2-18:1) -> 2 H+ + glycerol 3-phosphate + diglyceride (1-16:1, 2-18:1)  (cytoplasm)
   Genes: PGC1 [YPL206C]
   Note: model.S(1588,1777) curated (PR #222)

173. PC phospholipase D (1-18:1, 2-16:1), cell envelope
   H+ + H2O + phosphatidylcholine (1-18:1, 2-16:1) -> choline + phosphatidate (1-18:1, 2-16:1)  (cytoplasm)
   Genes: SPO14 [YKR031C]
   Note: model.S(600,1781) curated (PR #222)

174. PC phospholipase D (1-18:1, 2-18:1), cell envelope
   H+ + H2O + phosphatidylcholine (1-18:1, 2-18:1) -> choline + phosphatidate (1-18:1, 2-18:1)  (cytoplasm)
   Genes: SPO14 [YKR031C]
   Note: model.S(600,1785) curated (PR #222)

Subsystem: Glycerophospholipid metabolism